Valine, leucine, and isoleucine metabolism in Pseudomonas stutzeri CCUG 29243
Subsystem of AGORA2 Pseudomonas stutzeri CCUG 29243, a genome-scale metabolic model of Pseudomonas stutzeri CCUG 29243, version 2.01. It holds 39 reactions and 41 genes.
Reactions are grouped by the subsystem they have in other AGORA2 strains.

- (S)-3-Hydroxyisobutyryl-CoA + H2O => 3-hydroxy-2-methylpropanoate + CoA + H+ in the cytoplasm. 3-hydroxyisobutyryl-CoA hydrolase (EC 3.1.2.4), encoded by A458_RS27465 or A458_RS32960.
- 3-hydroxy-2-methylpropanoate + NAD+ => 2-methyl-3-oxopropanoate + H+ + NADH in the cytoplasm. 3 hydroxyisobutyrate dehydrogenase (EC 1.1.1.31), encoded by A458_RS32955 or A458_RS33910 or A458_RS32995 or A458_RS41670 or A458_RS42675 or A458_RS40840.
- 2-methyl-3-oxopropanoate + CoA + NAD+ => CO2 + NADH + Propanoyl-CoA in the cytoplasm. methylmalonate-semialdehyde dehydrogenase (EC 1.2.1.27), encoded by A458_RS40745 or A458_RS32945.
- 2 isobutyryl-CoA(4-) + O2 => 2 2-Methylprop-2-enoyl-CoA + 2 H2O in the cytoplasm. acyl-CoA dehydrogenase (Isobutiryl-CoA) (EC 1.3.8.1), encoded by A458_RS32965 or A458_RS30775 or A458_RS32985.
- FAD + isobutyryl-CoA(4-) <=> 2-Methylprop-2-enoyl-CoA + FADH2 in the cytoplasm. 2-Methylpropanoyl-coa[c]:(acceptor) 2,3-oxidoreductase (EC 1.3.8.1, 1.3.8.7, 1.3.99.12), encoded by A458_RS33990.
- (R)-2,3-Dihydroxy-3-methylbutanoate => 3-methyl-2-oxobutanoate + H2O in the cytoplasm. dihydroxy-acid dehydratase (2,3-dihydroxy-3-methylbutanoate) (EC 4.2.1.9), encoded by 1196835.3.246.peg.
- 3-Carboxy-3-hydroxy-4-methylpentanoate + CoA + H+ <=> 3-methyl-2-oxobutanoate + Acetyl-CoA + H2O in the cytoplasm. 3-methyl-2-oxobutanoate synthase (EC 2.3.3.13, 4.1.3.12), encoded by 1196835.3.1127.peg or 1196835.3.905.peg.
- H2O + NAD+ + L-valine <=> 3-methyl-2-oxobutanoate + H+ + NADH + Ammonium in the cytoplasm. Valine dehydrogenase (NAD+) (EC 1.4.1.23), encoded by 1196835.3.3518.peg.
- 2-Oxoglutarate + L-valine <=> 3-methyl-2-oxobutanoate + L-glutamate in the cytoplasm. Valine Transaminase (EC 2.6.1.42, 2.6.1.6), encoded by 1196835.3.447_18.peg.
- 2-Oxoglutarate + L-isoleucine <=> 3-methyl-2-oxopentanoate + L-glutamate in the cytoplasm. Isoleucine Transaminase (EC 2.6.1.42), encoded by 1196835.3.447_18.peg.
- 3-methyl-2-oxopentanoate + CoA + NAD+ => 2-methylbutanoyl-CoA(4-) + CO2 + NADH in the cytoplasm. 2-oxoisovalerate dehydrogenase (acylating; 3-methyl-2-oxopentanoate) (EC 1.2.1.25), no gene assigned.
- 2-methylbutanoyl-CoA(4-) + FAD <=> 2-methylcrotonoyl-CoA(4-) + FADH2 in the cytoplasm. (S)-2-methylbutanoyl-coa[c]:acceptor 2,3-oxidoreductase (EC 1.3.8.1, 1.3.8.7, 1.3.99.12), encoded by A458_RS33990.
- 2 2-methylbutanoyl-CoA(4-) + O2 => 2 2-methylcrotonoyl-CoA(4-) + 2 H2O in the cytoplasm. (S)-2-methylbutanoyl-CoA:oxygen 2,3-oxidoreductase (EC 1.3.8.1), encoded by A458_RS42395 or A458_RS32985 or A458_RS32965 or A458_RS30775.
- 2-Oxoglutarate + L-leucine <=> 4-methyl-2-oxopentanoate + L-glutamate in the cytoplasm. Leucine Transaminase (EC 2.6.1.42, 2.6.1.6, 2.6.1.67), encoded by 1196835.3.447_18.peg.
- 4-methyl-2-oxopentanoate + CoA + NAD+ <=> CO2 + Isovaleryl-CoA + NADH in the cytoplasm. 2-oxoisovalerate dehydrogenase (acylating; 4-methyl-2-oxopentaoate) (EC 1.2.1.25), no gene assigned.
- FAD + Isovaleryl-CoA <=> 3-methylbut-2-enoyl-CoA(4-) + FADH2 in the cytoplasm. 3-Methylbutanoyl-CoA:(acceptor) 2,3-oxidoreductase (EC 1.3.8.4), encoded by A458_RS26380.
- 3-methylbut-2-enoyl-CoA(4-) + ATP + Bicarbonate <=> trans-3-methylglutaconyl-CoA(5-) + ADP + H+ + phosphate in the cytoplasm. Methylcrotonyl-CoA carboxylase (EC 6.4.1.4), encoded by A458_RS26365 or (A458_RS26375 and unknown gene).
- Hydroxymethylglutaryl-CoA <=> trans-3-methylglutaconyl-CoA(5-) + H2O in the cytoplasm. (S)-3-Hydroxy-3-methylglutaryl-CoA hydro-lyase (EC 4.2.1.18), encoded by A458_RS26370.
- D-erythro-3-Methylmalate + NAD+ => 2-Oxobutanoate + CO2 + NADH in the cytoplasm. (2R,3S)-3-methylmalate:NAD+ oxidoreductase, encoded by 1196835.3.2400.peg.
- 2-Oxobutanoate + Hydroxy ethyl Thiamin diphosphate <=> (S)-2-Aceto-2-hydroxybutanoate + Thiamine diphosphate in the cytoplasm. (S)-2-Aceto-2-hydroxybutanoate pyruvate-lyase (carboxylating) (EC 2.2.1.6), encoded by 1196835.3.889_6.peg or 1196835.3.890_7.peg.
- (S)-2-Aceto-2-hydroxybutanoate <=> (R)-3-Hydroxy-3-methyl-2-oxopentanoate in the cytoplasm. (S)-2-Aceto-2-hydroxybutanoate isomerase (EC 1.1.1.86, 5.4.99.3), encoded by A458_RS26155.
- (R)-2,3-Dihydroxy-3-methylpentanoate + NADP+ <=> (R)-3-Hydroxy-3-methyl-2-oxopentanoate + H+ + NADPH in the cytoplasm. (R)-2,3-Dihydroxy-3-methylpentanoate:NADP+ oxidoreductase (EC 1.1.1.86), encoded by A458_RS26155.
- (S)-2-Aceto-2-hydroxybutanoate + H+ + NADPH <=> (R)-2,3-Dihydroxy-3-methylpentanoate + NADP+ in the cytoplasm. ketol-acid reductoisomerase (2-Acetolactate) (EC 1.1.1.86), encoded by 1196835.3.891.peg.
- (R)-2,3-Dihydroxy-3-methylpentanoate => 3-methyl-2-oxopentanoate + H2O in the cytoplasm. Dihydroxy-acid dehydratase (2,3-dihydroxy-3-methylpentanoate) (EC 4.2.1.9), encoded by 1196835.3.246.peg.
- H+ + Pyruvate + Thiamine diphosphate => CO2 + Hydroxy ethyl Thiamin diphosphate in the cytoplasm. pyruvatethiamin diphosphate acetaldehydetransferase (EC 2.2.1.6), encoded by (A458_RS26145 and A458_RS26150) or A458_RS23945.
- (S)-2-Acetolactate + Thiamine diphosphate <=> Hydroxy ethyl Thiamin diphosphate + Pyruvate in the cytoplasm. 2-Acetolactate pyruvate-lyase (carboxylating) (EC 2.2.1.6), encoded by 1196835.3.889_6.peg or 1196835.3.890_7.peg.
- S-Acetyldihydrolipoamide + Thiamine diphosphate => Hydroxy ethyl Thiamin diphosphate + lipoamide in the cytoplasm. Lipoamide synthase (EC 1.2.4.1), encoded by A458_RS23945.
- 3-Carboxy-2-hydroxy-4-methylpentanoate + NAD+ <=> 3-Carboxy-4-methyl-2-oxopentanoate + H+ + NADH in the cytoplasm. 3-isopropylmalate dehydrogenase (EC 1.1.1.85), encoded by 1196835.3.2400.peg.
- 3-Carboxy-4-methyl-2-oxopentanoate + H+ => 4-methyl-2-oxopentanoate + CO2 in the cytoplasm. 2-Oxo-4-methyl-3-carboxypentanoate decarboxylation (EC 1.1.1.85), no gene assigned.
- 3-Carboxy-2-hydroxy-4-methylpentanoate <=> 2-Isopropylmaleate + H2O in the cytoplasm. 3-isopropylmalate dehydratase (EC 4.2.1.33), encoded by 1196835.3.2401_16.peg or 1196835.3.2402_15.peg.
- 2-Isopropylmaleate + H2O <=> 3-Carboxy-3-hydroxy-4-methylpentanoate in the cytoplasm. 2-isopropylmalate hydratase (EC 4.2.1.33), encoded by 1196835.3.2401_16.peg or 1196835.3.2402_15.peg.
- (R)-2,3-Dihydroxy-3-methylbutanoate + NADP+ <=> (S)-2-Acetolactate + H+ + NADPH in the cytoplasm. ketol-acid reductoisomerase (2,3-dihydroxy-3-methylbutanoate) (EC 1.1.1.86), encoded by 1196835.3.891.peg.
- (S)-2-Acetolactate <=> 2-Oxo-3-hydroxyisovalerate in the cytoplasm. (S)-2-Acetolactate isomerase (EC 5.4.99.3, 1.1.1.86), encoded by 1196835.3.891.peg.
- (R)-2,3-Dihydroxy-3-methylbutanoate + NADP+ <=> 2-Oxo-3-hydroxyisovalerate + H+ + NADPH in the cytoplasm. ketol-acid reductoisomerase (2,3-dihydroxy-3-methylbutanoate) (EC 1.1.1.86), encoded by 1196835.3.891.peg.
- H2O + L-leucine + NAD+ => 4-methyl-2-oxopentanoate + H+ + NADH + Ammonium in the cytoplasm. L-leucine:NAD+ oxidoreductase(deaminating) irreversible, encoded by 1196835.3.3518.peg.
- H2O + L-isoleucine + NAD+ => 3-methyl-2-oxopentanoate + H+ + NADH + Ammonium in the cytoplasm. ile-L[c]:nad[c]+ oxidoreductase(deaminating) irreversible, encoded by 1196835.3.3518.peg.
- 2-methylacetoacetyl-CoA(4-) + CoA => Acetyl-CoA + Propanoyl-CoA in the cytoplasm. 2-Methylacetyl-CoA thiolase (EC 2.3.1.16), encoded by A458_RS26345 or A458_RS27670 or A458_RS32990 or A458_RS35065 or A458_RS33905.
- CoA + 3-oxopropanoate + NAD+ => Acetyl-CoA + CO2 + NADH in the cytoplasm. methylmalonate-semialdehyde dehydrogenase (malonic semialdehyde) (EC 1.2.1.27), encoded by A458_RS40745 or A458_RS32945.
- Acetoacetate + Succinyl-CoA => Acetoacetyl-CoA + Succinate in the cytoplasm. 3-oxoacid CoA-transferase (Succinyl-CoA: acetoacetate) (EC 2.8.3.5), encoded by A458_RS26350 or A458_RS26355.